Glycerolipid metabolism in Gardnerella vaginalis
Subsystem of 2702.436 (emmamglass/bacterialvaginosis_interactions), a genome-scale metabolic model of Gardnerella vaginalis. It holds 4 reactions and 6 genes.
The model file names no subsystems; reactions are grouped by the subsystem or pathway that their identifiers have in BiGG, VMH, KEGG or MetaCyc, so a group may be only a fragment of its pathway.
Gene identifiers with a prefix, such as gvh:HMPREF9231_0959, appear to be sequence matches in KEGG and can belong to other species.

reaction | equation | compartment | EC | gene rule | PMID
Sn-Glycerol-3-Phosphate Phosphohydrolase | Glycerol-3-phosphate + H2O => Glycerol + Phosphate | cytosol | 3.1.3.21 | gvh:HMPREF9231_0959 or goq:ACH46_11765 | -
Phosphatidylglycerol:Membrane-Derived-Oligosaccharide-D-Glucose Glycerophosphotransferase | Phosphatidylglycerol + Diglucosyl-diacylglycerol <=> Glycerophosphoglycoglycerolipid + 1,2-Diacyl-sn-glycerol | cytosol | 2.7.8.20 | ctet:BN906_02139 | -
UDPglucose:1,2-diacylglycerol 3-D-glucosyltransferase | UDP-glucose + 1,2-Diacyl-sn-glycerol <=> Glcbeta1->3acyl2Gro + UDP | cytosol | 2.4.1.157, 2.4.1.336 | gvg:HMPREF0421_20434 | -
ATP:1,2-diacylglycerol 3-phosphotransferase | ATP + 1,2-Diacyl-sn-glycerol <=> 1,2-diacyl-sn-glycerol 3-phosphate + ADP + H+ | cytosol | 2.7.1.107 | bpsc:BBPC_0383 or apr:Apre_0330 | -